One subsystem of Gut microbiome atlas model msp_0968c, a genome-scale metabolic model of Veillonella magna (metagenomic species pangenome msp_0968c): 33 reactions.
The model file names no subsystems; reactions are grouped by the subsystem or pathway that their identifiers have in BiGG, VMH, KEGG or MetaCyc, so a group may be only a fragment of its pathway.

1. serine O-acetyltransferase, EC 2.3.1.30
   Acetyl-CoA + L-Serine -> CoA + O-Acetyl-L-serine  (cytosol)

2. O3-Acetyl-L-serine acetate-lyase (adding hydrogen sulfide), EC 2.5.1.47, 2.5.1.65, 4.2.99.8
   H2S + O-Acetyl-L-serine -> Acetate + H+ + L-Cysteine  (cytosol)

3. O-Acetyl-L-homoserine succinate-lyase (adding cysteine), EC 2.5.1.49, 4.2.99.9
   L-Cysteine + O-Acetyl-L-homoserine <-> Acetate + Cystathionine  (cytosol)

4. L-Cysteine L-homocysteine-lyase (deaminating), EC 4.1.99.1, 4.4.1.1, 4.4.1.8
   H2O + L-Cysteine -> NH3 + Pyruvate + H2S  (cytosol)

5. L-Cystine Lysteine-lyase (deaminating), EC 4.4.1.1, 4.4.1.8
   H2O + L-Cystine <-> NH3 + Pyruvate + Thiocysteine  (cytosol)

6. O-Acetyl-L-homoserine acetate-lyase (adding methanethiol), EC 2.5.1.49, 4.2.99.8, 4.2.99.10
   H2S + O-Acetyl-L-homoserine -> Acetate + H+ + Homocysteine  (cytosol)

7. S-Adenosyl-L-homocysteine hydrolase, EC 3.3.1.1
   Adenosine + Homocysteine -> H2O + S-Adenosyl-homocysteine  (cytosol)

8. S-Adenosyl-L-homocysteine homocysteinylribohydrolase, EC 3.2.2.9
   H2O + S-Adenosyl-homocysteine <-> Adenine + S-Ribosylhomocysteine  (cytosol)

9. 5'-Methylthioadenosine:orthophosphate, EC 2.4.2.28
   Phosphate + H+ + 5-Methylthioadenosine <-> Adenine + methylthioribose-1-phosphate  (cytosol)

10. 5-Methylthio-5-deoxy-D-ribose-1-phosphate ketol-isomerase, EC 5.3.1.23
   methylthioribose-1-phosphate <-> methylthioribulose-1-phosphate  (cytosol)

11. S-Methyl-5-thio-D-ribulose-1-phosphate hydro-lyase, EC 4.2.1.109
   methylthioribulose-1-phosphate -> H2O + 2,3-diketo5-methylthio-1-phosphopentane  (cytosol)

12. S-Adenosyl-L-methionine:L-homocysteine S-methyltransferase, EC 2.1.1.10
   S-Adenosyl-L-methionine + Homocysteine -> S-Adenosyl-homocysteine + L-Methionine + H+  (cytosol)

13. ATP:L-methione S-adenosyltransferase, EC 2.5.1.6
   H2O + ATP + L-Methionine <-> Phosphate + PPi + S-Adenosyl-L-methionine  (cytosol)

14. S-Adenosyl-L-methionine carboxy-lyase, EC 4.1.1.50
   S-Adenosyl-L-methionine + H+ -> CO2 + S-Adenosylmethioninamine  (cytosol)

15. S-Adenosylmethioninamine:putrescine 3-aminopropyltransferase, EC 2.5.1.16
   Putrescine + S-Adenosylmethioninamine -> H+ + 5-Methylthioadenosine + Spermidine  (cytosol)

16. S-Adenosylmethioninamine:putrescine 3-aminopropyltransferase, EC 2.5.1.16, 2.5.1.22
   Spermidine + S-Adenosylmethioninamine -> H+ + 5-Methylthioadenosine + Spermine  (cytosol)

17. L-Methionine methanethiol-lyase (deaminating), EC 4.4.1.11
   H2O + L-Methionine <-> NH3 + 2-Oxobutyrate + MTTL  (cytosol)

18. 2-keto-4-methylthiobutyrate transamination, EC 2.6.1.5, 2.6.1.57
   L-Glutamate + 4-methylthio 2-oxobutyrate <-> 2-Oxoglutarate + L-Methionine  (cytosol)

19. L-Cysteine:2-oxoglutarate aminotransferase, EC 2.6.1.3, 2.6.1.1
   2-Oxoglutarate + L-Cysteine <-> L-Glutamate + Mercaptopyruvate  (cytosol)

20. L-Cysteate:2-oxoglutarate aminotransferase, EC 2.6.1.1
   2-Oxoglutarate + L-Cysteate <-> L-Glutamate + 3-Sulfopyruvate  (cytosol)

21. 3-Sulfino-L-alanine:2-oxoglutarate aminotransferase, EC 2.6.1.1
   L-Glutamate + 3-Sulfinopyruvate -> 2-Oxoglutarate + 3-Sulfinoalanine  (cytosol)

22. (R)-2-hydroxyacid:NAD+ oxidoreductase, EC 1.1.1.272
   NADH + H+ + 3-Sulfopyruvate -> NAD + (2R)-3-Sulfolactate  (cytosol)

23. 3-Mercaptolactate:NAD+ oxidoreductase, EC 1.1.1.27
   NADH + H+ + Mercaptopyruvate -> NAD + 3-Mercaptolactate  (cytosol)

24. 3-Mercaptopyruvate:cyanide sulfurtransferase, EC 2.8.1.2
   Sulfite + Mercaptopyruvate -> Pyruvate + H+ + H2S2O3  (cytosol)

25. O-Acetyl-L-homoserine acetate-lyase (adding methanethiol), EC 2.5.1.49
   H2S2O3 + O-Acetyl-L-homoserine + trdrd -> Acetate + Sulfite + Homocysteine + trdox  (cytosol)

26. 5-Methyltetrahydrofolate:L-homocysteine S-methyltransferase, EC 2.1.1.13, 2.1.1.14
   5-Methyltetrahydrofolate + Homocysteine -> L-Methionine + Tetrahydrofolate  (cytosol)

27. 5-Methyltetrahydropteroyltri-L-glutamate:L-homocysteine, EC 2.1.1.14
   5-Methyltetrahydropteroyltri-L-glutamate + Homocysteine -> L-Methionine + Tetrahydropteroyltri-L-glutamate  (cytosol)

28. O-Succinyl-L-homoserine succinate-lyase (adding cysteine), EC 2.5.1.48, 4.2.99.9, 2.5.1.-
   H2S + O-Succinyl-L-homoserine -> Succinate + H+ + Homocysteine  (cytosol)

29. L-Cysteine:oxygen oxidoreductase, EC 1.13.11.20
   O2 + L-Cysteine -> H+ + 3-Sulfinoalanine  (cytosol)

30. L-Serine hydro-lyase (deaminating), EC 4.3.1.17
   L-Serine <-> H2O + Dehydroalanine  (cytosol)

31. Acetyl-CoA:L-homoserine O-acetyltransferase, EC 2.3.1.31
   Acetyl-CoA + L-Homoserine -> CoA + O-Acetyl-L-homoserine  (cytosol)

32. Succinyl-CoA:L-homoserine O-succinyltransferase, EC 2.3.1.46
   Succinyl-CoA + L-Homoserine -> CoA + O-Succinyl-L-homoserine  (cytosol)

33. L-cysteate bisulfite-lyase (deaminating), EC 4.4.1.25
   H2O + L-Cysteate -> NH3 + Pyruvate + Sulfite  (cytosol)

Subsystem: Cysteine and methionine metabolism